Glutamate metabolism in Streptococcus oralis SK1074
Subsystem of AGORA2 Streptococcus oralis SK1074, a genome-scale metabolic model of Streptococcus oralis SK1074, version 2.01. It holds 8 reactions and 12 genes.

- D-Glutamate <-> 5-Oxo-D-proline + H2O in the cytosol. D-Glutamate hydro-lyase (cyclizing), encoded by HMPREF1047_RS07965 or WP_000686433.1.
- D-Glutamate <-> L-glutamate in the cytosol. glutamate racemase (EC 5.1.1.3), encoded by 1095738.3.1671.peg.
- 2-Oxoglutarate + L-alanine <-> L-glutamate + Pyruvate in the cytosol. L-Alanine Transaminase (EC 2.6.1.2), encoded by 1095738.3.45.peg.
- ATP + L-glutamate + H+ <-> ADP + L-Glutamyl 1-phosphate in the cytosol. ATP:L-glutamate 1-phosphotransferase, encoded by WP_001086360.1 or HMPREF1047_RS10865 or WP_001096766.1.
- ATP + L-glutamate + Ammonium -> ADP + L-glutamine + H+ + phosphate in the cytosol. Glutamine Synthetase (EC 6.3.1.2), encoded by 1095738.3.1697_18.peg.
- 2 L-glutamate + NADP+ <-> 2-Oxoglutarate + L-glutamine + H+ + NADPH in the cytosol. L-Glutamate:NADP+ oxidoreductase (transaminating) (EC 1.4.1.13), encoded by unknown gene and HMPREF1047_RS03020.
- L-glutamate + H2O + NADP+ <-> 2-Oxoglutarate + H+ + NADPH + Ammonium in the cytosol. glutamate dehydrogenase (NADP) (EC 1.4.1.4), encoded by 1095738.3.1162_8.peg.
- L-glutamate + H+ -> 4-Aminobutanoate + CO2 in the cytosol. Glutamate Decarboxylase (EC 4.1.1.15), encoded by HMPREF1047_RS07170 or WP_000732151.1.

Genes: 1095738.3.45.peg, WP_001086360.1, HMPREF1047_RS10865, WP_001096766.1, 1095738.3.1697_18.peg, HMPREF1047_RS07170, WP_000732151.1, 1095738.3.1162_8.peg, HMPREF1047_RS07965, WP_000686433.1, HMPREF1047_RS03020, 1095738.3.1671.peg